Pathway: Nucleotide metabolism - Hemiscyllium ocellatum (epaulette shark)
KEGG pathway hoc01232
Organism: Hemiscyllium ocellatum (epaulette shark) (Eukaryotes > Animals > other Vertebrates > Cartilaginous fishes)
Projected from a reference pathway through KEGG orthologs, so not all of it need apply to this organism.
Class: Pathway map

Deoxyribonucleotide biosynthesis, ADP/GDP/CDP/UDP => dATP/dGTP/dCTP/dUTP (module M00053, complete in this genome)
1. ADP => dADP. dADP + Thioredoxin disulfide + H2O <=> Thioredoxin + ADP (R02017, EC 1.17.4.1). Catalysed by ribonucleoside-diphosphate reductase subunit M1: rrm1 (132816590); ribonucleoside-diphosphate reductase subunit M2: 132807804, rrm2l (132829831).
2. dADP <=> dATP. ATP + dADP <=> ADP + dATP (R01137, EC 2.7.4.6). Catalysed by nucleoside-diphosphate kinase: nme6 (132819317), nme7 (132821066), nme3 (132825128), 132825422, 132827732; adenylate/nucleoside-diphosphate kinase: ak9 (132835196).
3. New starting compound: GDP => dGDP. dGDP + Thioredoxin disulfide + H2O <=> GDP + Thioredoxin (R02019, EC 1.17.4.1). Catalysed by ribonucleoside-diphosphate reductase subunit M1: rrm1; ribonucleoside-diphosphate reductase subunit M2: 132807804, rrm2l.
4. dGDP <=> dGTP. ATP + dGDP <=> ADP + dGTP (R01857, EC 2.7.4.6). Catalysed by nucleoside-diphosphate kinase: nme6, nme7, nme3, 132825422, 132827732; adenylate/nucleoside-diphosphate kinase: ak9.
5. New starting compound: CDP => dCDP. dCDP + Thioredoxin disulfide + H2O <=> Thioredoxin + CDP (R02024, EC 1.17.4.1). Catalysed by ribonucleoside-diphosphate reductase subunit M1: rrm1; ribonucleoside-diphosphate reductase subunit M2: 132807804, rrm2l.
6. dCDP <=> dCTP. ATP + dCDP <=> ADP + dCTP (R02326, EC 2.7.4.6). Catalysed by nucleoside-diphosphate kinase: nme6, nme7, nme3, 132825422, 132827732; adenylate/nucleoside-diphosphate kinase: ak9.
7. New starting compound: UDP <=> dUDP. dUDP + Thioredoxin disulfide + H2O <=> Thioredoxin + UDP (R02018, EC 1.17.4.1). Catalysed by ribonucleoside-diphosphate reductase subunit M1: rrm1; ribonucleoside-diphosphate reductase subunit M2: 132807804, rrm2l.
8. dUDP <=> dUTP. ATP + dUDP <=> ADP + dUTP (R02331, EC 2.7.4.6). Catalysed by nucleoside-diphosphate kinase: nme6, nme7, nme3, 132825422, 132827732; adenylate/nucleoside-diphosphate kinase: ak9.

Adenine ribonucleotide degradation, AMP => Urate (module M00958, complete in this genome)
1. AMP => IMP. AMP + H2O <=> IMP + Ammonia (R00181, EC 3.5.4.6). Catalysed by AMP deaminase: 132824460, 132828346, ampd1 (132828444).
2. IMP => Inosine. IMP + H2O <=> Inosine + Orthophosphate (R01126, EC 3.1.3.5). Catalysed by 5'-nucleotidase: 132811747, 132824418, 132825359, nt5c2a (132826324), 132830108, 132834839, 132836067, 132836945; 5'-nucleotidase: nt5e (132819468).
3. From the substrate of step 1: AMP => Adenosine. AMP + H2O <=> Adenosine + Orthophosphate (R00183, EC 3.1.3.5). Catalysed by 5'-nucleotidase: 132811747, 132824418, 132825359, nt5c2a, 132830108, 132834839, 132836067, 132836945; 5'-nucleotidase: nt5e.
4. Adenosine => Inosine. Adenosine + H2O <=> Inosine + Ammonia (R01560, EC 3.5.4.4). Catalysed by adenosine deaminase: 132815304, 132822737; purine-nucleoside/S-methyl-5'-thioadenosine phosphorylase / adenosine deaminase: lacc1 (132820675); adenosine deaminase CECR1: ada2a (132824946).
5. Inosine <=> Hypoxanthine. Inosine + Orthophosphate <=> Hypoxanthine + alpha-D-Ribose 1-phosphate (R01863, EC 2.4.2.1). Catalysed by purine-nucleoside phosphorylase: 132808021, pnp4a (132822809), pnp6 (132823808); purine-nucleoside/S-methyl-5'-thioadenosine phosphorylase / adenosine deaminase: lacc1.
6. Hypoxanthine => Xanthine. Hypoxanthine + NAD+ + H2O <=> Xanthine + NADH + H+ (R01768, EC 1.17.1.4). Catalysed by xanthine dehydrogenase/oxidase: 132822947, 132822962, xdh (132835115). Alternatively: Hypoxanthine + Oxygen + H2O <=> Xanthine + Hydrogen peroxide (R01769, EC 1.17.3.2). Catalysed by xanthine dehydrogenase/oxidase: 132822947, 132822962, xdh.
7. Xanthine => Urate. Xanthine + NAD+ + H2O <=> Urate + NADH + H+ (R02103, EC 1.17.1.4). Catalysed by xanthine dehydrogenase/oxidase: 132822947, 132822962, xdh. Alternatively: Xanthine + H2O + Oxygen <=> Urate + Hydrogen peroxide (R02107, EC 1.17.3.2). Catalysed by xanthine dehydrogenase/oxidase: 132822947, 132822962, xdh.

Pyrimidine deoxyribonucleotide biosynthesis, UDP => dTTP (module M00938, complete in this genome)
1. UDP <=> dUDP. Reaction R02018 (rrm1, 132807804, rrm2l), as in step 7 of module M00053.
2. dUDP <=> dUTP. Reaction R02331 (nme6, nme7, nme3, 132825422, 132827732, ak9), as in step 8 of module M00053.
3. dUTP => dUMP. dUTP + H2O <=> dUMP + Diphosphate (R02100, EC 3.6.1.23). Catalysed by dUTP diphosphatase: 132834788.
4. dUMP => dTMP. dUMP + 5,10-Methylenetetrahydrofolate <=> Dihydrofolate + dTMP (R02101, EC 2.1.1.45). Catalysed by thymidylate synthase: tyms (132815441).
5. dTMP => dTDP. ATP + dTMP <=> ADP + dTDP (R02094, EC 2.7.4.9). Catalysed by dTMP kinase: dtymk (132821974).
6. dTDP <=> dTTP. ATP + dTDP <=> ADP + dTTP (R02093, EC 2.7.4.6). Catalysed by nucleoside-diphosphate kinase: nme6, nme7, nme3, 132825422, 132827732; adenylate/nucleoside-diphosphate kinase: ak9.

Adenine ribonucleotide biosynthesis, IMP => ADP,ATP (module M00049, complete in this genome)
1. IMP => N6-(1,2-Dicarboxyethyl)-AMP. GTP + IMP + L-Aspartate <=> GDP + Orthophosphate + N6-(1,2-Dicarboxyethyl)-AMP (R01135, EC 6.3.4.4). Catalysed by adenylosuccinate synthase: adss1 (132818317), adss2 (132819667).
2. N6-(1,2-Dicarboxyethyl)-AMP => AMP. N6-(1,2-Dicarboxyethyl)-AMP <=> Fumarate + AMP (R01083, EC 4.3.2.2). Catalysed by adenylosuccinate lyase: adsl (132831518).
3. AMP <=> ADP. ATP + AMP <=> 2 ADP (R00127, EC 2.7.4.3). Catalysed by adenylate kinase: ak7b (132817997), ak5 (132818853), ak8 (132825701), 132825896, ak2 (132829829), 132835900; adenylate kinase: ak6 (132827299); adenylate/nucleoside-diphosphate kinase: ak9. Alternatively: Nucleoside triphosphate + AMP <=> NDP + ADP (R00333, EC 2.7.4.10). Catalysed by nucleoside-triphosphate--adenylate kinase: ak3 (132825153).
4. ADP <=> ATP. ATP + NDP <=> ADP + Nucleoside triphosphate (R00331, EC 2.7.4.6). Catalysed by nucleoside-diphosphate kinase: nme6, nme7, nme3, 132825422, 132827732; adenylate/nucleoside-diphosphate kinase: ak9.

Guanine ribonucleotide biosynthesis, IMP => GDP,GTP (module M00050, complete in this genome)
1. IMP => Xanthosine 5'-phosphate. IMP + NAD+ + H2O <=> Xanthosine 5'-phosphate + NADH + H+ (R01130, EC 1.1.1.205). Catalysed by IMP dehydrogenase: 132822202, 132826688.
2. Xanthosine 5'-phosphate => GMP. ATP + Xanthosine 5'-phosphate + Ammonia <=> AMP + Diphosphate + GMP (R01230, EC 6.3.5.2). Catalysed by GMP synthase (glutamine-hydrolysing): gmps (132821890). Alternatively: ATP + Xanthosine 5'-phosphate + L-Glutamine + H2O <=> AMP + Diphosphate + GMP + L-Glutamate (R01231, EC 6.3.5.2). Catalysed by GMP synthase (glutamine-hydrolysing): gmps.
3. GMP <=> GDP. ATP + GMP <=> ADP + GDP (R00332, EC 2.7.4.8). Catalysed by guanylate kinase: 132816156.
4. GDP <=> GTP. ATP + GDP <=> ADP + GTP (R00330, EC 2.7.4.6). Catalysed by nucleoside-diphosphate kinase: nme6, nme7, nme3, 132825422, 132827732; adenylate/nucleoside-diphosphate kinase: ak9.

Pyrimidine ribonucleotide biosynthesis, UMP => UDP/UTP,CDP/CTP (module M00052, complete in this genome)
1. UMP <=> UDP. ATP + UMP <=> ADP + UDP (R00158, EC 2.7.4.14). Catalysed by UMP-CMP kinase: cmpk1 (132819086); UMP-CMP kinase 2, mitochondrial: cmpk2 (132807701).
2. UDP <=> UTP. ATP + UDP <=> ADP + UTP (R00156, EC 2.7.4.6). Catalysed by nucleoside-diphosphate kinase: nme6, nme7, nme3, 132825422, 132827732; adenylate/nucleoside-diphosphate kinase: ak9.
3. UTP => CTP. ATP + UTP + Ammonia <=> ADP + Orthophosphate + CTP (R00571, EC 6.3.4.2). Catalysed by CTP synthase: ctps1b (132829905). Alternatively: ATP + UTP + L-Glutamine + H2O <=> ADP + Orthophosphate + CTP + L-Glutamate (R00573, EC 6.3.4.2). Catalysed by CTP synthase: ctps1b.
4. CTP <=> CDP. ATP + CDP <=> ADP + CTP (R00570, EC 2.7.4.6). Catalysed by nucleoside-diphosphate kinase: nme6, nme7, nme3, 132825422, 132827732; adenylate/nucleoside-diphosphate kinase: ak9.

Guanine ribonucleotide degradation, GMP => Urate (module M00959, complete in this genome)
1. GMP => Guanosine. GMP + H2O <=> Guanosine + Orthophosphate (R01227, EC 3.1.3.5). Catalysed by 5'-nucleotidase: 132811747, 132824418, 132825359, nt5c2a, 132830108, 132834839, 132836067, 132836945; 5'-nucleotidase: nt5e.
2. Guanosine <=> Guanine. Guanosine + Orthophosphate <=> Guanine + alpha-D-Ribose 1-phosphate (R02147, EC 2.4.2.1). Catalysed by purine-nucleoside phosphorylase: 132808021, pnp4a, pnp6; purine-nucleoside/S-methyl-5'-thioadenosine phosphorylase / adenosine deaminase: lacc1.
3. Guanine => Xanthine. Guanine + H2O <=> Xanthine + Ammonia (R01676, EC 3.5.4.3). Catalysed by guanine deaminase: gda (132826092).
4. Xanthine => Urate. Reaction R02103 (132822947, 132822962, xdh), as in step 7 of module M00958. Alternatively: Reaction R02107 (132822947, 132822962, xdh), as in step 7 of module M00958.

Further reactions
  ADP => AMP. ADP + H2O <=> AMP + Orthophosphate (R00122, EC 3.6.1.5). Catalysed by apyrase: entpd3 (132812729), 132826025, entpd1 (132826321).
  Adenine <=> AMP. AMP + Diphosphate <=> Adenine + 5-Phospho-alpha-D-ribose 1-diphosphate (R00190, EC 2.4.2.7). Catalysed by adenine phosphoribosyltransferase: aprt (132823678).
  Hypoxanthine => IMP. IMP + Diphosphate <=> Hypoxanthine + 5-Phospho-alpha-D-ribose 1-diphosphate (R01132, EC 2.4.2.8). Catalysed by hypoxanthine phosphoribosyltransferase: hprt1 (132820078), hprt1l (132823638).
  GDP => GMP. GDP + H2O <=> GMP + Orthophosphate (R00328, EC 3.6.1.5, 3.6.1.6). Catalysed by apyrase: entpd3, 132826025, entpd1; ectonucleoside triphosphate diphosphohydrolase 5/6: entpd5a (132818408), entpd6 (132819847); soluble calcium-activated nucleotidase 1: cant1a (132828002); ectonucleoside triphosphate diphosphohydrolase 4: 132826363, entpd4 (132836958).
  GMP => IMP. IMP + Ammonia + NADP+ <=> GMP + NADPH + H+ (R01134, EC 1.7.1.7). Catalysed by GMP reductase: 132832111.
  Deoxyguanosine => dGMP. ATP + Deoxyguanosine <=> ADP + dGMP (R01967, EC 2.7.1.113). Catalysed by deoxycitidine/deoxyadenosine/deoxyguanosine kinase: zgc:110540 (132823200), 132833300, 132836821.
  dGMP => Deoxyguanosine. dGMP + H2O <=> Deoxyguanosine + Orthophosphate (R01968, EC 3.1.3.5, 3.1.3.89). Catalysed by 5'-nucleotidase: 132811747, 132824418, 132825359, nt5c2a, 132830108, 132834839, 132836067, 132836945; 5'-deoxynucleotidase: hddc2 (132805979); 5'-nucleotidase: nt5e.
  Deoxyguanosine <=> Guanine. Deoxyguanosine + Orthophosphate <=> Guanine + 2-Deoxy-D-ribose 1-phosphate (R01969, EC 2.4.2.1). Catalysed by purine-nucleoside phosphorylase: 132808021, pnp4a, pnp6.
  Guanine => GMP. GMP + Diphosphate <=> Guanine + 5-Phospho-alpha-D-ribose 1-diphosphate (R01229, EC 2.4.2.8). Catalysed by hypoxanthine phosphoribosyltransferase: hprt1, hprt1l.
  dGMP <=> dGDP. ATP + dGMP <=> ADP + dGDP (R02090, EC 2.7.4.8). Catalysed by guanylate kinase: 132816156.
  CDP => CMP. CDP + H2O <=> CMP + Orthophosphate (R00514, EC 3.6.1.5). Catalysed by apyrase: entpd3, 132826025, entpd1.
  UMP => Uridine. UMP + H2O <=> Uridine + Orthophosphate (R00963, EC 3.1.3.5). Catalysed by 5'-nucleotidase: 132811747, 132824418, 132825359, nt5c2a, 132830108, 132834839, 132836067, 132836945; 5'-nucleotidase: nt5e.
  Uridine => UMP. ATP + Uridine <=> ADP + UMP (R00964, EC 2.7.1.48). Catalysed by uridine kinase: 132818669, 132822749, si:ch211-243j20.2 (132833452), 132836075.
  Uridine => UMP. GTP + Uridine <=> GDP + UMP (R00968, EC 2.7.1.48). Catalysed by uridine kinase: 132818669, 132822749, si:ch211-243j20.2, 132836075.
  Uridine <=> Uracil. Uridine + Orthophosphate <=> Uracil + alpha-D-Ribose 1-phosphate (R01876, EC 2.4.2.3). Catalysed by uridine phosphorylase: 132817352, 132832236.
  CMP => Cytidine. CMP + H2O <=> Cytidine + Orthophosphate (R00511, EC 3.1.3.5, 3.1.3.91). Catalysed by 5'-nucleotidase: 132811747, 132824418, 132825359, nt5c2a, 132830108, 132834839, 132836067, 132836945; 5'-nucleotidase: nt5e; 7-methylguanosine nucleotidase: 132812414, 132830787.
  Cytidine => CMP. ATP + Cytidine <=> ADP + CMP (R00513, EC 2.7.1.48). Catalysed by uridine kinase: 132818669, 132822749, si:ch211-243j20.2, 132836075.
  CMP <=> CDP. ATP + CMP <=> ADP + CDP (R00512, EC 2.7.4.14). Catalysed by UMP-CMP kinase: cmpk1; UMP-CMP kinase 2, mitochondrial: cmpk2.
  Cytidine => CMP. GTP + Cytidine <=> GDP + CMP (R00517, EC 2.7.1.48). Catalysed by uridine kinase: 132818669, 132822749, si:ch211-243j20.2, 132836075.
  Cytidine => Uridine. Cytidine + H2O <=> Uridine + Ammonia (R01878, EC 3.5.4.5). Catalysed by cytidine deaminase: 132831140.
  dCMP => dUMP. dCMP + H2O <=> dUMP + Ammonia (R01663, EC 3.5.4.12). Catalysed by dCMP deaminase: dctd (132822090).
  dUMP => dUDP. ATP + dUMP <=> ADP + dUDP (R02098, EC 2.7.4.9). Catalysed by dTMP kinase: dtymk.
  dUMP => Deoxyuridine. dUMP + H2O <=> Deoxyuridine + Orthophosphate (R02102, EC 3.1.3.5, 3.1.3.89). Catalysed by 5'-nucleotidase: 132811747, 132824418, 132825359, nt5c2a, 132830108, 132834839, 132836067, 132836945; 5'-deoxynucleotidase: hddc2; 5'-nucleotidase: nt5e.
  Deoxyuridine => dUMP. ATP + Deoxyuridine <=> ADP + dUMP (R02099, EC 2.7.1.21). Catalysed by thymidine kinase: tk2 (132823861), tk1 (132827772).
  dCMP => Deoxycytidine. dCMP + H2O <=> Deoxycytidine + Orthophosphate (R01664, EC 3.1.3.5, 3.1.3.89). Catalysed by 5'-nucleotidase: 132811747, 132824418, 132825359, nt5c2a, 132830108, 132834839, 132836067, 132836945; 5'-deoxynucleotidase: hddc2; 5'-nucleotidase: nt5e.
  Deoxycytidine => dCMP. ATP + Deoxycytidine <=> ADP + dCMP (R01666, EC 2.7.1.74). Catalysed by deoxycitidine/deoxyadenosine/deoxyguanosine kinase: zgc:110540, 132833300, 132836821.
  dCMP <=> dCDP. ATP + dCMP <=> ADP + dCDP (R01665, EC 2.7.4.14). Catalysed by UMP-CMP kinase: cmpk1; UMP-CMP kinase 2, mitochondrial: cmpk2.
  Deoxycytidine => Deoxyuridine. Deoxycytidine + H2O <=> Deoxyuridine + Ammonia (R02485, EC 3.5.4.5). Catalysed by cytidine deaminase: 132831140.
  dTMP => Thymidine. dTMP + H2O <=> Thymidine + Orthophosphate (R01569, EC 3.1.3.5, 3.1.3.89). Catalysed by 5'-nucleotidase: 132811747, 132824418, 132825359, nt5c2a, 132830108, 132834839, 132836067, 132836945; 5'-deoxynucleotidase: hddc2; 5'-nucleotidase: nt5e.
  Thymidine => dTMP. ATP + Thymidine <=> ADP + dTMP (R01567, EC 2.7.1.21). Catalysed by thymidine kinase: tk2, tk1.
  Thymidine <=> Thymine. Thymidine + Orthophosphate <=> Thymine + 2-Deoxy-D-ribose 1-phosphate (R01570, EC 2.4.2.4). Catalysed by thymidine phosphorylase: tymp (132826872).
  dTDP => dTMP. dTDP + H2O <=> dTMP + Orthophosphate (R02092, EC 3.6.1.5). Catalysed by apyrase: entpd3, 132826025, entpd1.
  dTTP => dTDP. dTTP + H2O <=> dTDP + Orthophosphate (R02095, EC 3.6.1.5). Catalysed by apyrase: entpd3, 132826025, entpd1.
  dTTP => dTMP. dTTP + H2O <=> dTMP + Diphosphate (R11323, EC 3.6.1.9, 3.6.1.-). Catalysed by ectonucleotide pyrophosphatase/phosphodiesterase family member 1/3: 132833011, 132835573; putative bifunctional nucleoside triphosphate pyrophosphatase / methyltransferase: asmtl (132816869).
  Adenosine <=> AMP. ATP + Adenosine <=> ADP + AMP (R00185, EC 2.7.1.20). Catalysed by adenosine kinase: adka (132835069).
  Adenosine <=> Adenine. Adenosine + Orthophosphate <=> Adenine + alpha-D-Ribose 1-phosphate (R01561, EC 2.4.2.1). Catalysed by purine-nucleoside phosphorylase: 132808021, pnp4a, pnp6; purine-nucleoside/S-methyl-5'-thioadenosine phosphorylase / adenosine deaminase: lacc1.
  Xanthine => Xanthosine 5'-phosphate. Xanthosine 5'-phosphate + Diphosphate <=> Xanthine + 5-Phospho-alpha-D-ribose 1-diphosphate (R02142, EC 2.4.2.8). Catalysed by hypoxanthine phosphoribosyltransferase: hprt1, hprt1l.
  Xanthosine 5'-phosphate => Xanthosine. Xanthosine 5'-phosphate + H2O <=> Xanthosine + Orthophosphate (R02719, EC 3.1.3.5). Catalysed by 5'-nucleotidase: 132811747, 132824418, 132825359, nt5c2a, 132830108, 132834839, 132836067, 132836945; 5'-nucleotidase: nt5e.
  Xanthosine <=> Xanthine. Xanthosine + Orthophosphate <=> Xanthine + alpha-D-Ribose 1-phosphate (R02297, EC 2.4.2.1). Catalysed by purine-nucleoside phosphorylase: 132808021, pnp4a, pnp6.
  ATP => ADP. ATP + H2O <=> ADP + Orthophosphate (R00086, EC 3.6.1.15, 3.6.1.5, 3.6.1.-). Catalysed by adenosinetriphosphatase: 132825780; apyrase: entpd3, 132826025, entpd1; nucleoside-triphosphatase: ntpcr (132807269).
  ATP => AMP. ATP + H2O <=> AMP + Diphosphate (R00087, EC 3.6.1.9). Catalysed by ectonucleotide pyrophosphatase/phosphodiesterase family member 1/3: 132833011, 132835573.
  GTP => GDP. GTP + H2O <=> GDP + Orthophosphate (R00335, EC 3.6.1.5). Catalysed by apyrase: entpd3, 132826025, entpd1.
  GTP => GMP. GTP + H2O <=> GMP + Diphosphate (R00426, EC 3.6.1.9). Catalysed by ectonucleotide pyrophosphatase/phosphodiesterase family member 1/3: 132833011, 132835573.
  UTP => UDP. UTP + H2O <=> UDP + Orthophosphate (R00159, EC 3.6.1.5). Catalysed by apyrase: entpd3, 132826025, entpd1.
  UTP => UMP. UTP + H2O <=> UMP + Diphosphate (R00662, EC 3.6.1.9, 3.6.1.-). Catalysed by ectonucleotide pyrophosphatase/phosphodiesterase family member 1/3: 132833011, 132835573; putative bifunctional nucleoside triphosphate pyrophosphatase / methyltransferase: asmtl.
  CTP => CMP. CTP + H2O <=> CMP + Diphosphate (R00515, EC 3.6.1.9, 3.6.1.-). Catalysed by ectonucleotide pyrophosphatase/phosphodiesterase family member 1/3: 132833011, 132835573; putative bifunctional nucleoside triphosphate pyrophosphatase / methyltransferase: asmtl.
  CTP => CDP. CTP + H2O <=> CDP + Orthophosphate (R00569, EC 3.6.1.5). Catalysed by apyrase: entpd3, 132826025, entpd1.
  XTP => Xanthosine 5'-phosphate. XTP + H2O <=> Xanthosine 5'-phosphate + Diphosphate (R02720, EC 3.6.1.66). Catalysed by XTP/dITP diphosphohydrolase: itpa (132818667).
  dIDP <=> dITP. ATP + dIDP <=> ADP + dITP (R03530, EC 2.7.4.6). Catalysed by nucleoside-diphosphate kinase: nme6, nme7, nme3, 132825422, 132827732; adenylate/nucleoside-diphosphate kinase: ak9.
  dITP => 2'-Deoxyinosine 5'-phosphate. dITP + H2O <=> 2'-Deoxyinosine 5'-phosphate + Diphosphate (R03531, EC 3.6.1.66). Catalysed by XTP/dITP diphosphohydrolase: itpa.
  2'-Deoxyinosine 5'-phosphate => Deoxyinosine. 2'-Deoxyinosine 5'-phosphate + H2O <=> Deoxyinosine + Orthophosphate (R12958, EC 3.1.3.5, 3.1.3.89). Catalysed by 5'-nucleotidase: 132811747, 132824418, 132825359, nt5c2a, 132830108, 132834839, 132836067, 132836945; 5'-deoxynucleotidase: hddc2; 5'-nucleotidase: nt5e.
  Deoxyinosine <=> Hypoxanthine. Deoxyinosine + Orthophosphate <=> Hypoxanthine + 2-Deoxy-D-ribose 1-phosphate (R02748, EC 2.4.2.1). Catalysed by purine-nucleoside phosphorylase: 132808021, pnp4a, pnp6.
  ITP => IDP. ITP + H2O <=> IDP + Orthophosphate (R00719, EC 3.6.1.5). Catalysed by apyrase: entpd3, 132826025, entpd1.
  IDP <=> ITP. ATP + IDP <=> ADP + ITP (R00722, EC 2.7.4.6). Catalysed by nucleoside-diphosphate kinase: nme6, nme7, nme3, 132825422, 132827732; adenylate/nucleoside-diphosphate kinase: ak9.
  IDP => IMP. IDP + H2O <=> IMP + Orthophosphate (R00961, EC 3.6.1.5, 3.6.1.6). Catalysed by apyrase: entpd3, 132826025, entpd1; ectonucleoside triphosphate diphosphohydrolase 5/6: entpd5a, entpd6; soluble calcium-activated nucleotidase 1: cant1a; ectonucleoside triphosphate diphosphohydrolase 4: 132826363, entpd4.
  dAMP <=> dADP. ATP + dAMP <=> ADP + dADP (R01547, EC 2.7.4.3). Catalysed by adenylate kinase: ak7b, ak5, ak8, 132825896, ak2, 132835900; adenylate kinase: ak6; adenylate/nucleoside-diphosphate kinase: ak9.
  dAMP => Deoxyadenosine. dAMP + H2O <=> Deoxyadenosine + Orthophosphate (R02088, EC 3.1.3.5, 3.1.3.89). Catalysed by 5'-nucleotidase: 132811747, 132824418, 132825359, nt5c2a, 132830108, 132834839, 132836067, 132836945; 5'-deoxynucleotidase: hddc2; 5'-nucleotidase: nt5e.
  Deoxyadenosine => dAMP. ATP + Deoxyadenosine <=> ADP + dAMP (R02089, EC 2.7.1.76). Catalysed by deoxycitidine/deoxyadenosine/deoxyguanosine kinase: zgc:110540, 132833300, 132836821.
  Deoxyadenosine => Deoxyinosine. Deoxyadenosine + H2O <=> Deoxyinosine + Ammonia (R02556, EC 3.5.4.4). Catalysed by adenosine deaminase: 132815304, 132822737; adenosine deaminase CECR1: ada2a.
  Deoxyadenosine <=> Adenine. Deoxyadenosine + Orthophosphate <=> Adenine + 2-Deoxy-D-ribose 1-phosphate (R02557, EC 2.4.2.1). Catalysed by purine-nucleoside phosphorylase: 132808021, pnp4a, pnp6.

Modules complete in this genome
  Adenine ribonucleotide biosynthesis, IMP => ADP,ATP (M00049)
  Guanine ribonucleotide biosynthesis, IMP => GDP,GTP (M00050)
  Pyrimidine ribonucleotide biosynthesis, UMP => UDP/UTP,CDP/CTP (M00052)
  Deoxyribonucleotide biosynthesis, ADP/GDP/CDP/UDP => dATP/dGTP/dCTP/dUTP (M00053)
  Pyrimidine deoxyribonucleotide biosynthesis, UDP => dTTP (M00938)
  Guanine ribonucleotide degradation, GMP => Urate (M00959)
  Adenine ribonucleotide degradation, AMP => Urate (M00958)
